Pathway: 2-Oxocarboxylic acid metabolism - Lacticaseibacillus paracasei BD-II
KEGG pathway lcs01210
Organism: Lacticaseibacillus paracasei BD-II (Prokaryotes > Bacteria > Bacilli > Lacticaseibacillus)
The steps and any description are KEGG's general ones. This genome's genes are matched to them by orthology.
Class: Pathway map

Reactions:
* Pyruvate => (S)-2-Acetolactate. (S)-2-Acetolactate + CO2 <=> 2 Pyruvate (R00226, EC 2.2.1.6). Catalysed by acetolactate synthase I/II/III large subunit: LCBD_2034.
* 3-Methyl-2-oxobutanoic acid <=> L-Valine. L-Valine + 2-Oxoglutarate <=> 3-Methyl-2-oxobutanoic acid + L-Glutamate (R01214, EC 2.6.1.42). Catalysed by branched-chain amino acid aminotransferase: LCBD_2181.
* 2-Oxobutanoate => (S)-2-Aceto-2-hydroxybutanoate. Pyruvate + 2-Oxobutanoate <=> (S)-2-Aceto-2-hydroxybutanoate + CO2 (R08648, EC 2.2.1.6). Catalysed by acetolactate synthase I/II/III large subunit: LCBD_2034.
* (S)-3-Methyl-2-oxopentanoic acid <=> L-Isoleucine. L-Isoleucine + 2-Oxoglutarate <=> (S)-3-Methyl-2-oxopentanoic acid + L-Glutamate (R02199, EC 2.6.1.42). Catalysed by branched-chain amino acid aminotransferase: LCBD_2181.
* L-Aspartate => 4-Phospho-L-aspartate. ATP + L-Aspartate <=> ADP + 4-Phospho-L-aspartate (R00480, EC 2.7.2.4). Catalysed by aspartate kinase: LCBD_0100, LCBD_2320.
* 4-Phospho-L-aspartate => L-Aspartate 4-semialdehyde. L-Aspartate 4-semialdehyde + Orthophosphate + NADP+ <=> 4-Phospho-L-aspartate + NADPH + H+ (R02291, EC 1.2.1.11). Catalysed by aspartate-semialdehyde dehydrogenase: asd (LCBD_0102).
* 2-Oxoglutarate => Succinyl-CoA. 2-Oxoglutarate + CoA + NAD+ <=> Succinyl-CoA + CO2 + NADH + H+ (R08549, EC 1.2.1.105). Catalysed by dihydrolipoyl dehydrogenase: LCBD_1516, LCBD_1649.
* 2-Oxoadipate => Glutaryl-CoA. 2-Oxoadipate + CoA + NAD+ <=> Glutaryl-CoA + CO2 + NADH + H+ (R01933, EC 1.2.1.-). Catalysed by dihydrolipoyl dehydrogenase: LCBD_1516, LCBD_1649.
* 2-Oxoadipate <=> L-2-Aminoadipate. L-2-Aminoadipate + 2-Oxoglutarate <=> 2-Oxoadipate + L-Glutamate (R01939, EC 2.6.1.39). Catalysed by 2-aminoadipate transaminase: LCBD_2834.
* Pyruvate => Acetyl-CoA. Pyruvate + CoA + NAD+ <=> Acetyl-CoA + CO2 + NADH + H+ (R00209, EC 1.2.1.104). Catalysed by pyruvate dehydrogenase E1 component subunit alpha: pdhA2 (LCBD_1513); pyruvate dehydrogenase E1 component subunit beta: LCBD_1514; dihydrolipoyl dehydrogenase: LCBD_1516, LCBD_1649; pyruvate dehydrogenase E2 component (dihydrolipoyllysine-residue acetyltransferase): LCBD_1515.
* (S)-2-Acetolactate => (R)-Acetoin. (S)-2-Acetolactate <=> (R)-Acetoin + CO2 (R02948, EC 4.1.1.5). Catalysed by acetolactate decarboxylase: LCBD_2033.
* 3-Methyl-2-oxobutanoic acid => 2-Methylpropanoyl-CoA. 3-Methyl-2-oxobutanoic acid + CoA + NAD+ <=> 2-Methylpropanoyl-CoA + CO2 + NADH + H+ (R01210, EC 1.2.1.25). Catalysed by 2-oxoisovalerate dehydrogenase E1 component subunit alpha: LCBD_1648; 2-oxoisovalerate dehydrogenase E1 component subunit beta: LCBD_1647; dihydrolipoyl dehydrogenase: LCBD_1516, LCBD_1649; 2-oxoisovalerate dehydrogenase E2 component (dihydrolipoyl transacylase): LCBD_1646.
* 2-Oxobutanoate <=> (S)-2-Aminobutanoate. (S)-2-Aminobutanoate + 2-Oxoglutarate <=> 2-Oxobutanoate + L-Glutamate (R10991, EC 2.6.1.42). Catalysed by branched-chain amino acid aminotransferase: LCBD_2181.
* (S)-3-Methyl-2-oxopentanoic acid => (S)-2-Methylbutanoyl-CoA. (S)-3-Methyl-2-oxopentanoic acid + CoA + NAD+ <=> (S)-2-Methylbutanoyl-CoA + CO2 + NADH + H+ (R03171, EC 1.2.1.25). Catalysed by 2-oxoisovalerate dehydrogenase E1 component subunit alpha: LCBD_1648; 2-oxoisovalerate dehydrogenase E1 component subunit beta: LCBD_1647; dihydrolipoyl dehydrogenase: LCBD_1516, LCBD_1649; 2-oxoisovalerate dehydrogenase E2 component (dihydrolipoyl transacylase): LCBD_1646.
* 4-Methyl-2-oxopentanoate <=> L-Leucine. L-Leucine + 2-Oxoglutarate <=> 4-Methyl-2-oxopentanoate + L-Glutamate (R01090, EC 2.6.1.42). Catalysed by branched-chain amino acid aminotransferase: LCBD_2181.
* 4-Methyl-2-oxopentanoate => 3-Methylbutanoyl-CoA. 4-Methyl-2-oxopentanoate + CoA + NAD+ <=> 3-Methylbutanoyl-CoA + CO2 + NADH + H+ (R01651, EC 1.2.1.25). Catalysed by 2-oxoisovalerate dehydrogenase E1 component subunit alpha: LCBD_1648; 2-oxoisovalerate dehydrogenase E1 component subunit beta: LCBD_1647; dihydrolipoyl dehydrogenase: LCBD_1516, LCBD_1649; 2-oxoisovalerate dehydrogenase E2 component (dihydrolipoyl transacylase): LCBD_1646.
* L-Alanine <=> Pyruvate. L-Alanine + Glyoxylate <=> Pyruvate + Glycine (R00369, EC 2.6.1.-). Catalysed by 2-aminoadipate transaminase: LCBD_2834.
* Links 2-Oxo-5-methylthiopentanoic acid and Homomethionine. 2-Oxo-5-methylthiopentanoic acid + L-Amino acid <=> Homomethionine + 2-Oxo acid (R08622, EC 2.6.1.-). Catalysed by branched-chain amino acid aminotransferase: LCBD_2181.
* Links 2-Oxo-6-methylthiohexanoic acid and Dihomomethionine. 2-Oxo-6-methylthiohexanoic acid + L-Amino acid <=> Dihomomethionine + 2-Oxo acid (R08626, EC 2.6.1.-). Catalysed by branched-chain amino acid aminotransferase: LCBD_2181.

Modules complete in this genome:
* Pyruvate oxidation, pyruvate => acetyl-CoA (M00307)
